Selenocompound metabolism in Dactylococcopsis salina PCC 8305
Subsystem of Path2Models BMID000000142140, a genome-scale metabolic model of Dactylococcopsis salina PCC 8305. It holds 7 reactions and 6 genes.
The model assigns no subsystems; reactions are grouped by the KEGG pathway of their KEGG reaction, so a group may be only a fragment of its pathway. Arrows are two-way because the pipeline did not curate directions.

1. Hydrogen selenide:NADP+ oxidoreductase (MNXR15372_i), EC 1.8.1.2, 1.8.1.9
   2 H(+) + 3 H2O + 3 NADP(+) + hydrogen selenide <-> 5 H(+) + selenous acid + 3 NADPH  (intracellular)
   Genes: Dacsa_1232 or Dacsa_1923
   KEGG R03596

2. L-selenocysteine selenide-lyase (L-alanine-forming) (MNXR57189_i), EC 4.4.1.16
   H(+) + L-alanine zwitterion + an oxidized electron acceptor + hydrogen selenide <-> AH2 + L-selenocysteine zwitterion  (intracellular)
   Genes: Dacsa_1279
   KEGG R03599

3. ATP:selenate adenylyltransferase (MNXR55908_i), EC 2.7.7.4
   2 H(+) + selenic acid + ATP <-> 2 H(+) + diphosphate(3-) + adenosine 5'-phosphoselenate  (intracellular)
   Genes: Dacsa_0076
   KEGG R04929

4. Selenomethionine:tRNAMet ligase (AMP-forming) (MNXR59708_i), EC 6.1.1.10
   diphosphate(3-) + AMP + Sem-tRNA(Met) <-> L-selenomethionine + ATP + tRNA(Met)  (intracellular)
   Genes: Dacsa_1452
   KEGG R04773

5. 5-methyltetrahydropteroyltri-L-glutamate:L-selenohomocysteine Se-methyltransferase (MNXR61122_i), EC 2.1.1.13, 2.1.1.14
   5 H(+) + L-selenomethionine + tetrahydropteroyltri-L-glutamate(4-) <-> 5 H(+) + selenohomocysteine + 5-methyltetrahydropteroyltri-L-glutamate(4-)  (intracellular)
   Genes: Dacsa_1534
   KEGG R09365

6. Se-methyl-L-selenocysteine methaneselenol-lyase (deaminating; pyruvate-forming) (MNXR61123_i), EC 4.4.1.16
   H2O + Se-methyl-L-selenocysteine zwitterion <-> NH4(+) + pyruvate + methylselenol  (intracellular)
   Genes: Dacsa_1279
   KEGG R09366

7. methaneselenol:NADP+ oxidoreductase (MNXR61128_i), EC 1.8.1.9
   2 H2O + 2 NADP(+) + methylselenol <-> 2 H(+) + Methylselenic acid + 2 NADPH  (intracellular)
   Genes: Dacsa_1232 or Dacsa_1923
   KEGG R09372